Transport reactions in Homo sapiens (part 10 of 21)
Subsystem of blankName (saracardoso/Metabolic_Models), a genome-scale metabolic model of Homo sapiens. It holds 4034 reactions and 586 genes.

1542. MAR00367
   ATP [cytosol] + DPA [cytosol] + H2O [cytosol] => ADP [cytosol] + DPA [extracellular] + H+ [cytosol] + Pi [cytosol]
   Genes: ABCA1

1543. MAR00282
   eicosanoate [extracellular] => eicosanoate [cytosol]
   Genes: SLC27A6 or FABP3 or SLC27A1 or CD36 or SLC27A3 or FABP2 or FABP1 or FABP7 or FABP5 or SLC27A4 or FABP6 or FABP4 or FABP12 or FABP9 Closed in the default model.

1544. MAR00287
   ATP [cytosol] + eicosanoate [cytosol] + H2O [cytosol] => ADP [cytosol] + eicosanoate [extracellular] + H+ [cytosol] + Pi [cytosol]
   Genes: ABCA1

1545. MAR08942, EC 6.2.1.-
   eicosanoate [extracellular] + Na+ [extracellular] => eicosanoate [cytosol] + Na+ [cytosol]
   Genes: SLC27A6 or SLC27A1 or SLC27A3 or SLC27A4 Closed in the default model.

1546. Uptake of Arachidate (MAR07807)
   ATP [cytosol] + CoA [cytosol] + eicosanoate [extracellular] => AMP [cytosol] + eicosanoyl-CoA [cytosol] + PPi [cytosol]
   Evidence: PMID 10518211, 20086080, 12856180, 26635907 Closed in the default model.

1547. Fatty Acid Intracellular Transport (MAR00075)
   eicosanoyl-CoA [cytosol] <=> eicosanoyl-CoA [peroxisome]

1548. MAR00266
   elaidate [extracellular] => elaidate [cytosol]
   Genes: SLC27A6 or FABP3 or SLC27A1 or CD36 or SLC27A3 or FABP2 or FABP1 or FABP7 or FABP5 or SLC27A4 or FABP6 or FABP4 or FABP12 or FABP9
   Evidence: PMID 12856180, 12883891, 11023036, 1554704, 18021224, 4553030, 793184, 8725559, 8781017, 12739169 Closed in the default model.

1549. MAR00269
   ATP [cytosol] + elaidate [cytosol] + H2O [cytosol] => ADP [cytosol] + elaidate [extracellular] + H+ [cytosol] + Pi [cytosol]
   Genes: ABCA1
   Evidence: PMID 16858612

1550. MAR00360
   EPA [extracellular] => EPA [cytosol]
   Genes: SLC27A6 or FABP3 or SLC27A1 or CD36 or SLC27A3 or FABP2 or FABP1 or FABP7 or FABP5 or SLC27A4 or FABP6 or FABP4 or FABP12 or FABP9

1551. MAR00363
   ATP [cytosol] + EPA [cytosol] + H2O [cytosol] => ADP [cytosol] + EPA [extracellular] + H+ [cytosol] + Pi [cytosol]
   Genes: ABCA1 Closed in the default model.

1552. MAR02575
   EPA [cytosol] <=> EPA [peroxisome]

1553. MAR02564
   EPA [cytosol] <=> EPA [nucleus]

1554. MAR02585, EC 1.14.99.1
   EPA + H+ + NADPH + O2 => (18R)-HEPE + H2O + NADP+  (cytosol)
   Genes: PTGS2 or PTGS1

1555. Transport (ATP-Dependent) into Extracellular Space (MAR11792), EC 3.6.3.44
   (18R)-HEPE [cytosol] + ATP [cytosol] + H2O [cytosol] => ADP [cytosol] + H+ [cytosol] + Pi [cytosol] + (18R)-HEPE [extracellular]
   Genes: ABCC1 or ABCC4
   Evidence: PMID 18353444, 23945567

1556. MAR02569
   EPA [cytosol] <=> EPA [endoplasmic reticulum]

1557. MAR00308
   henicosanoic acid [extracellular] => henicosanoic acid [cytosol]
   Genes: SLC27A6 or FABP3 or SLC27A1 or CD36 or SLC27A3 or FABP2 or FABP1 or FABP7 or FABP5 or SLC27A4 or FABP6 or FABP4 or FABP12 or FABP9

1558. MAR00311
   ATP [cytosol] + H2O [cytosol] + henicosanoic acid [cytosol] => ADP [cytosol] + H+ [cytosol] + henicosanoic acid [extracellular] + Pi [cytosol]
   Genes: ABCA1 Closed in the default model.

1559. MAR00187
   lauric acid [extracellular] => lauric acid [cytosol]
   Genes: SLC27A6 or FABP3 or SLC27A1 or CD36 or SLC27A3 or FABP2 or FABP1 or FABP7 or FABP5 or SLC27A4 or FABP6 or FABP4 or FABP12 or FABP9
   Evidence: PMID 12856180, 12883891, 11023036, 1554704, 18021224, 4553030, 793184, 8725559, 8781017, 12739169 Closed in the default model.

1560. MAR00190
   ATP [cytosol] + H2O [cytosol] + lauric acid [cytosol] => ADP [cytosol] + H+ [cytosol] + lauric acid [extracellular] + Pi [cytosol]
   Genes: CA12 or CA2 or CA9 or CA14 or CA6 or CA1 or NAE1 or CA3 or ABCA1 or AP1G1 or CA4 or CA7 or CA5B or CA5A or CA8 or CA13
   Evidence: PMID 16858612

1561. MAR00330
   lignocerate [extracellular] => lignocerate [cytosol]
   Genes: SLC27A6 or FABP3 or SLC27A1 or CD36 or SLC27A3 or FABP2 or FABP1 or FABP7 or FABP5 or SLC27A4 or FABP6 or FABP4 or FABP12 or FABP9
   Evidence: PMID 12856180, 12883891, 11023036, 1554704, 18021224, 4553030, 793184, 8725559, 8781017, 12739169 Closed in the default model.

1562. MAR00335
   ATP [cytosol] + H2O [cytosol] + lignocerate [cytosol] => ADP [cytosol] + H+ [cytosol] + lignocerate [extracellular] + Pi [cytosol]
   Genes: ABCA1
   Evidence: PMID 16858612 Closed in the default model.

1563. MAR08946, EC 6.2.1.-
   lignocerate [extracellular] + Na+ [extracellular] => lignocerate [cytosol] + Na+ [cytosol]
   Genes: SLC27A6 or SLC27A1 or SLC27A3 or SLC27A4 Closed in the default model.

1564. Lignocerate Transport by FATP (MAR09894)
   ATP [cytosol] + CoA [cytosol] + lignocerate [extracellular] => AMP [cytosol] + PPi [cytosol] + tetracosanoyl-CoA [cytosol]
   Genes: SLC27A1 or SLC27A2

1565. MAR03019
   tetracosanoyl-CoA [cytosol] <=> tetracosanoyl-CoA [peroxisome]
   Genes: ABCD1

1566. Transport of Lignocericyl Coenzyme A from Cytosol to Peroxisome. (MAR06596)
   ATP [cytosol] + H2O [cytosol] + tetracosanoyl-CoA [cytosol] => ADP [cytosol] + H+ [cytosol] + Pi [cytosol] + tetracosanoyl-CoA [peroxisome]
   Genes: ABCD1 and ABCD2
   Evidence: PMID 17039367, 11248239, 18854420

1567. MAR00396
   linoleate [extracellular] => linoleate [cytosol]
   Genes: SLC27A6 or FABP3 or SLC27A1 or CD36 or SLC27A3 or FABP2 or FABP1 or FABP7 or FABP5 or SLC27A4 or FABP6 or FABP4 or FABP12 or FABP9
   Evidence: PMID 12883891, 12856180, 11023036, 1554704, 18021224, 4553030, 793184, 8725559, 8781017, 12739169 Closed in the default model.

1568. MAR00399
   ATP [cytosol] + H2O [cytosol] + linoleate [cytosol] => ADP [cytosol] + H+ [cytosol] + linoleate [extracellular] + Pi [cytosol]
   Genes: ABCA1
   Evidence: PMID 16858612

1569. Uptake of Linoleic Acid (MAR07152)
   ATP [cytosol] + CoA [cytosol] + linoleate [extracellular] => AMP [cytosol] + linoleoyl-CoA [cytosol] + PPi [cytosol]
   Genes: SLC27A4
   Evidence: PMID 10518211, 20086080, 12856180, 26635907 Closed in the default model.

1570. MAR03013
   ATP [cytosol] + H2O [cytosol] + linoleoyl-CoA [cytosol] => ADP [cytosol] + H+ [cytosol] + linoleoyl-CoA [peroxisome] + Pi [cytosol]
   Genes: IDH3G or PDZD4 or ABCD1 or SLC6A8 or PNCK or DUSP9 or SSR4 or SRPK3 or BCAP31 or PLXNB3 or L1CAM
   Evidence: PMID 18619829

1571. Transport Reaction (MAR02331), EC 2.3.1.15
   linoleoyl-CoA [cytosol] <=> linoleoyl-CoA [endoplasmic reticulum]
   Evidence: PMID 17466261

1572. MAR00236
   margaric acid [extracellular] => margaric acid [cytosol]
   Genes: SLC27A6 or FABP3 or SLC27A1 or CD36 or SLC27A3 or FABP2 or FABP1 or FABP7 or FABP5 or SLC27A4 or FABP6 or FABP4 or FABP12 or FABP9

1573. MAR00239
   ATP [cytosol] + H2O [cytosol] + margaric acid [cytosol] => ADP [cytosol] + H+ [cytosol] + margaric acid [extracellular] + Pi [cytosol]
   Genes: ABCA1 Closed in the default model.

1574. MAR00304
   mead acid [extracellular] => mead acid [cytosol]
   Genes: SLC27A6 or FABP3 or SLC27A1 or CD36 or SLC27A3 or FABP2 or FABP1 or FABP7 or FABP5 or SLC27A4 or FABP6 or FABP4 or FABP12 or FABP9 Closed in the default model.

1575. MAR00307
   ATP [cytosol] + H2O [cytosol] + mead acid [cytosol] => ADP [cytosol] + H+ [cytosol] + mead acid [extracellular] + Pi [cytosol]
   Genes: ABCA1

1576. MAR00195
   myristic acid [extracellular] => myristic acid [cytosol]
   Genes: SLC27A6 or FABP3 or SLC27A1 or CD36 or SLC27A3 or FABP2 or FABP1 or FABP7 or FABP5 or SLC27A4 or FABP6 or FABP4 or FABP12 or FABP9
   Evidence: PMID 12856180, 12883891, 11023036, 1554704, 18021224, 4553030, 793184, 8725559, 8781017, 12739169 Closed in the default model.

1577. MAR00198
   ATP [cytosol] + H2O [cytosol] + myristic acid [cytosol] => ADP [cytosol] + H+ [cytosol] + myristic acid [extracellular] + Pi [cytosol]
   Genes: ABCA1
   Evidence: PMID 16858612 Closed in the default model.

1578. Uptake of Hexadecanoate (MAR08996)
   ATP [cytosol] + CoA [cytosol] + myristic acid [extracellular] => AMP [cytosol] + myristoyl-CoA [cytosol] + PPi [cytosol]
   Evidence: PMID 10518211, 20086080, 12856180, 26635907

1579. MAR00017
   SMCFA-blood-pool => 0.125 butyrate + 0.125 decanoic acid + 0.125 heptylic acid + 0.125 hexanoic acid + 0.125 nonanoic acid + 0.125 octanoic acid + 0.125 undecylic acid + 0.125 valeric acid  (extracellular) Closed in the default model.

1580. MAR00179
   decanoic acid [extracellular] <=> decanoic acid [cytosol]
   Genes: SLC27A6 or FABP3 or SLC27A1 or CD36 or SLC27A3 or FABP2 or FABP1 or FABP7 or FABP5 or SLC27A4 or FABP6 or FABP4 or FABP12 or FABP9
   Evidence: PMID 12856180, 12883891, 11023036, 1554704, 18021224, 4553030, 793184, 8725559, 8781017, 12739169

1581. ATP-Binding Cassette (ABC) Tcdb:3.A.1.211.1 (MAR02386), EC 1.3.1.27
   ATP [cytosol] + decanoic acid [cytosol] + H2O [cytosol] => ADP [cytosol] + decanoic acid [extracellular] + H+ [cytosol] + Pi [cytosol]
   Genes: ABCA1
   Evidence: PMID 16858612 Closed in the default model.

1582. MAR00170
   heptylic acid [extracellular] => heptylic acid [cytosol]
   Genes: SLC27A6 or FABP3 or SLC27A1 or CD36 or SLC27A3 or FABP2 or FABP1 or FABP7 or FABP5 or SLC27A4 or FABP6 or FABP4 or FABP12 or FABP9 Closed in the default model.

1583. MAR00167
   hexanoic acid [extracellular] <=> hexanoic acid [cytosol]
   Genes: SLC27A6 or FABP3 or SLC27A1 or CD36 or SLC27A3 or FABP2 or FABP1 or FABP7 or FABP5 or SLC27A4 or FABP6 or FABP4 or FABP12 or FABP9

1584. MAR00176
   nonanoic acid [extracellular] => nonanoic acid [cytosol]
   Genes: SLC27A6 or FABP3 or SLC27A1 or CD36 or SLC27A3 or FABP2 or FABP1 or FABP7 or FABP5 or SLC27A4 or FABP6 or FABP4 or FABP12 or FABP9 Closed in the default model.

1585. MAR00173
   octanoic acid [extracellular] <=> octanoic acid [cytosol]
   Genes: SLC27A6 or FABP3 or SLC27A1 or CD36 or SLC27A3 or FABP2 or FABP1 or FABP7 or FABP5 or SLC27A4 or FABP6 or FABP4 or FABP12 or FABP9

1586. MAR00183
   undecylic acid [extracellular] => undecylic acid [cytosol]
   Genes: SLC27A6 or FABP3 or SLC27A1 or CD36 or SLC27A3 or FABP2 or FABP1 or FABP7 or FABP5 or SLC27A4 or FABP6 or FABP4 or FABP12 or FABP9 Closed in the default model.

1587. MAR00164
   valeric acid [extracellular] <=> valeric acid [cytosol]
   Genes: SLC27A6 or FABP3 or SLC27A1 or CD36 or SLC27A3 or FABP2 or FABP1 or FABP7 or FABP5 or SLC27A4 or FABP6 or FABP4 or FABP12 or FABP9

1588. MAR00440
   phytanic acid [extracellular] => phytanic acid [cytosol]

1589. MAR03478
   phytanic acid [cytosol] => phytanic acid [peroxisome] Closed in the default model.

1590. MAR00470
   ATP [cytosol] + bile-PC pool [cytosol] + H2O [cytosol] => ADP [cytosol] + bile-PC pool [extracellular] + H+ [cytosol] + Pi [cytosol]
   Genes: ABCB4
   Evidence: PMID 12663868, 16622704, 17404808

1591. MAR00770
   glucosylceramide pool [cytosol] <=> glucosylceramide pool [extracellular]
   Genes: GLTP

1592. Endocytosis of Glucosylceramide (MAR12055)
   ATP [Golgi apparatus] + glucosylceramide pool [extracellular] + H2O [Golgi apparatus] => ADP [Golgi apparatus] + glucosylceramide pool [Golgi apparatus] + H+ [Golgi apparatus] + Pi [Golgi apparatus] Closed in the default model.

1593. MAR08146
   glucosylceramide pool [cytosol] <=> glucosylceramide pool [Golgi apparatus]
   Genes: CERT1

1594. Vesicle Transport of Glucosylceramide from Golgi to Extracellular (MAR12054)
   glucosylceramide pool [Golgi apparatus] => glucosylceramide pool [extracellular] Closed in the default model.

1595. Endocytosis of Glucosylceramide (MAR12056)
   ATP [lysosome] + glucosylceramide pool [extracellular] + H2O [lysosome] => ADP [lysosome] + glucosylceramide pool [lysosome] + H+ [lysosome] + Pi [lysosome] Closed in the default model.

1596. MAR00782
   sphingosine-1-phosphate [cytosol] <=> sphingosine-1-phosphate [extracellular]

1597. MAR03858
   D-lactate [extracellular] + H+ [extracellular] => D-lactate [cytosol] + H+ [cytosol]
   Genes: SLC16A8 or SLC16A6 or SLC16A7 or SLC16A3 or SLC16A1 or SLC16A4 or SLC16A5

1598. MAR08513
   D-lactate [cytosol] + H+ [cytosol] <=> D-lactate [mitochondria] + H+ [mitochondria]
   Genes: SLC16A1

1599. MAR03959
   O2- [cytosol] <=> O2- [extracellular]

1600. MAR03964
   ATP + H2O => ADP + H+ + Pi  (cytosol) Closed in the default model.

1601. MAR04062
   pyridoxal [cytosol] <=> pyridoxal [extracellular]
   Evidence: PMID 14977409, 4469603

1602. MAR04063
   pyridoxal-phosphate [cytosol] <=> pyridoxal-phosphate [extracellular]
   Evidence: PMID 14977409

1603. MAR04249
   xanthurenate [cytosol] <=> xanthurenate [extracellular]
   Evidence: PMID 18124509, 6027578

1604. MAR04432
   methylimidazoleacetic acid [cytosol] <=> methylimidazoleacetic acid [extracellular]

1605. MAR04847
   adenine [cytosol] <=> adenine [extracellular]
   Genes: SLC29A2
   Evidence: PMID 12838422, 168203, 3728675, 8438778, 12006583, 14747464, 16595656, 17187757, 17279066, 6778226, 7479738, 7419607, 1260500

1606. MAR04848
   hypoxanthine [cytosol] <=> hypoxanthine [extracellular]
   Genes: SLC29A2
   Evidence: PMID 12838422, 168203, 3728675, 8438778, 12006583, 14747464, 16595656, 17187757, 17279066, 6778226, 7479738, 7419607, 1260500

1607. MAR04873
   NH3 [cytosol] => NH3 [extracellular]
   Genes: RHAG
   Evidence: PMID 3888072 Closed in the default model.

1608. MAR04882
   uracil [cytosol] <=> uracil [extracellular]
   Genes: SLC29A2
   Evidence: PMID 12838422, 168203, 3728675, 8438778, 12006583, 14747464, 16595656, 17187757, 17279066, 6778226, 7479738, 7419607, 1260500

1609. MAR04885
   H2O [cytosol] => H2O [extracellular]
   Genes: AQP6 or SLC5A1 or AQP8 or AQP10 or AQP5 or AQP7 or AQP3 or AQP2 or AQP4 or AQP1 or AQP7B
   Evidence: PMID 3888072, 4684694 Closed in the default model.

1610. MAR04896
   O2 [cytosol] <=> O2 [extracellular]

1611. MAR04910
   3 Na+ [extracellular] + Pi [extracellular] => 3 Na+ [cytosol] + Pi [cytosol]
   Genes: SLC17A2 or SLC17A3 or SLC17A1 or SLC34A1 or SLC17A4 or SLC34A2
   Evidence: PMID 12750889, 12759754, 12806205, 12811560 Closed in the default model.

1612. MAR04911
   3 Na+ [extracellular] + 2 Pi [extracellular] => 3 Na+ [cytosol] + 2 Pi [cytosol]
   Genes: SLC20A1 or SLC20A2 Closed in the default model.

1613. MAR04912
   2 Na+ [extracellular] + Pi [extracellular] => 2 Na+ [cytosol] + Pi [cytosol]
   Genes: SLC20A1 or SLC20A2 or SLC34A3 Closed in the default model.

1614. MAR04919
   CO2 [cytosol] <=> CO2 [extracellular]
   Evidence: PMID 3888072, 911815

1615. MAR04938
   3 Na+ [extracellular] + succinate [extracellular] => 3 Na+ [cytosol] + succinate [cytosol]
   Genes: SLC13A3
   Evidence: PMID 12739168, 12915942 Closed in the default model.

1616. MAR04939
   2 Na+ [extracellular] + succinate [extracellular] => 2 Na+ [cytosol] + succinate [cytosol]
   Genes: SLC13A2 Closed in the default model.

1617. MAR04947
   UTP [cytosol] <=> UTP [extracellular]
   Evidence: PMID 179827, 9305892

1618. MAR04948
   acetaldehyde [cytosol] <=> acetaldehyde [extracellular]

1619. MAR04949
   urea [cytosol] => urea [extracellular]
   Genes: AQP9 or SLC14A2 or SLC14A1
   Evidence: PMID 10505683, 10747366, 11546670, 12571750, 12856182, 8514890, 9124577 Closed in the default model.

1620. MAR08861
   H2O [cytosol] + urea [cytosol] <=> H2O [extracellular] + urea [extracellular]
   Genes: SLC14A2 or SLC14A1

1621. MAR04969
   nicotinamide [cytosol] <=> nicotinamide [extracellular]
   Evidence: PMID 17928533

1622. MAR04980
   thymine [cytosol] => thymine [extracellular]
   Genes: SLC29A2
   Evidence: PMID 12838422, 168203, 3728675, 8438778, 12006583, 14747464, 16595656, 17187757, 17279066, 6778226, 7479738, 7419607, 1260500 Closed in the default model.

1623. MAR04985
   guanine [cytosol] => guanine [extracellular]
   Genes: SLC29A2
   Evidence: PMID 12838422, 168203, 3728675, 8438778, 12006583, 14747464, 16595656, 17187757, 17279066, 6778226, 7479738, 7419607, 1260500 Closed in the default model.

1624. MAR04990
   H2S [cytosol] <=> H2S [extracellular]

1625. MAR04993
   pyridoxine [cytosol] <=> pyridoxine [extracellular]
   Evidence: PMID 14977409

1626. MAR04994
   spermidine [cytosol] <=> spermidine [extracellular]
   Genes: SLC22A1
   Evidence: PMID 1526979

1627. MAR04996
   glucosamine [extracellular] => glucosamine [cytosol]
   Genes: SLC2A1 or SLC2A2 or SLC2A4
   Evidence: PMID 12750891

1628. MAR05000
   ethanol [cytosol] <=> ethanol [extracellular]

1629. MAR05002
   ribitol [cytosol] <=> ribitol [extracellular]
   Evidence: PMID 15234337

1630. MAR05005
   bilirubin [extracellular] + Na+ [extracellular] => bilirubin [cytosol] + Na+ [cytosol]
   Genes: CP
   Evidence: PMID 11023036, 1554704, 18021224, 4553030, 8725559 Closed in the default model.

1631. MAR05009
   NO [cytosol] <=> NO [extracellular]

1632. MAR05010
   pyridoxamine [cytosol] <=> pyridoxamine [extracellular]
   Evidence: PMID 14977409

1633. MAR05011
   methylglyoxal [cytosol] <=> methylglyoxal [extracellular]

1634. MAR05020
   D-3-amino-isobutanoate [cytosol] => D-3-amino-isobutanoate [extracellular]

1635. MAR05023
   NH4+ [cytosol] => NH4+ [extracellular]
   Genes: RHAG Closed in the default model.

1636. MAR05198
   albumin [cytosol] => albumin [extracellular]
   Evidence: PMID 15843442, 2396980, 3578517, 9160046 Closed in the default model.

1637. MAR05197
   albumin [extracellular] => albumin [lysosome]
   Evidence: PMID 15843442, 2396980, 3578517, 9160046 Closed in the default model.

1638. MAR05200
   antichymotrypsin [cytosol] => antichymotrypsin [extracellular] Closed in the default model.

1639. MAR05199
   antichymotrypsin [extracellular] => antichymotrypsin [lysosome] Closed in the default model.

1640. MAR05202
   antitrypsin [cytosol] <=> antitrypsin [extracellular]
   Evidence: PMID 12023832, 15843442, 2396980, 3578517, 7544533, 9160046

1641. MAR05201
   antitrypsin [extracellular] => antitrypsin [lysosome]
   Evidence: PMID 12023832, 15843442, 2396980, 3578517, 7544533, 9160046 Closed in the default model.

1642. MAR05206
   apoA1 [cytosol] => apoA1 [extracellular]
   Evidence: PMID 15976321, 16680030 Closed in the default model.

1643. MAR05204
   apoA1 [extracellular] => apoA1 [lysosome]
   Evidence: PMID 12006608 Closed in the default model.

1644. MAR05213
   fibrinogen [cytosol] => fibrinogen [extracellular]
   Evidence: PMID 10766195, 11460506, 18676163, 2695254 Closed in the default model.

1645. MAR05212
   fibrinogen [extracellular] => fibrinogen [lysosome]
   Evidence: PMID 10766195, 11460506, 18676163, 2695254 Closed in the default model.

1646. MAR05215
   haptoglobin [cytosol] => haptoglobin [extracellular] Closed in the default model.

1647. MAR05214
   haptoglobin [extracellular] => haptoglobin [lysosome] Closed in the default model.

1648. MAR05216
   plasminogen [cytosol] => plasminogen [extracellular] Closed in the default model.

1649. MAR05217
   plasminogen [extracellular] => plasminogen [lysosome] Closed in the default model.

1650. MAR05219
   prothrombin [cytosol] => prothrombin [extracellular] Closed in the default model.

1651. MAR05218
   prothrombin [extracellular] => prothrombin [lysosome] Closed in the default model.

1652. MAR05221
   MAM00186c [cytosol] => MAM00186s [extracellular] Closed in the default model.

1653. MAR05220
   MAM00186s [extracellular] => MAM00186l [lysosome] Closed in the default model.

1654. MAR05231
   LPL [cytosol] => LPL [extracellular] Closed in the default model.

1655. MAR05232
   HDL remnant [extracellular] => HDL remnant [lysosome] Closed in the default model.

1656. MAR05236
   HDL [endoplasmic reticulum] => HDL [extracellular] Closed in the default model.

1657. MAR05237
   LDL remnant [extracellular] => LDL remnant [lysosome]

1658. MAR05240
   LDL [endoplasmic reticulum] => LDL [extracellular] Closed in the default model.

1659. MAR05246
   chylomicron remnant [extracellular] => chylomicron remnant [lysosome]
   Genes: LDLR Closed in the default model.

1660. MAR05295, EC 3.6.3.9
   ATP [cytosol] + H2O [cytosol] + K+ [extracellular] + Na+ [cytosol] => ADP [cytosol] + H+ [cytosol] + K+ [cytosol] + Na+ [extracellular] + Pi [cytosol]
   Genes: (ATP1B4 and FXYD2 and ATP1A1) or (ATP1A2 and ATP1B2 and FXYD2) or (ATP1A2 and ATP1B3 and FXYD2) or (ATP1B4 and ATP1A3 and FXYD2) or (ATP1A3 and FXYD2 and ATP1B1) or (ATP1A3 and ATP1B2 and FXYD2) or (ATP1B3 and ATP1A3 and FXYD2) or (ATP1B4 and ATP1A4 and FXYD2) or (ATP1A4 and FXYD2 and ATP1B1) or (ATP1B2 and ATP1A4 and FXYD2) or (ATP1B3 and ATP1A4 and FXYD2) or (FXYD2 and ATP1B1 and ATP1A1) or (ATP1B2 and FXYD2 and ATP1A1) or (ATP1B3 and FXYD2 and ATP1A1) or (ATP1A2 and ATP1B4 and FXYD2) or (ATP1A2 and FXYD2 and ATP1B1)
   Evidence: PMID 2835623, 6258180 Closed in the default model.

1661. MAR05296
   methanol [cytosol] <=> methanol [extracellular]

1662. MAR05303
   ATP [cytosol] <=> ATP [extracellular]
   Evidence: PMID 10913128, 11147574, 11557556, 12269403, 14613890, 15210701, 15958381, 17124168, 179827, 18697206, 3031070, 3244197, 9305892

1663. MAR05413
   H+ [extracellular] + Pi [extracellular] => H+ [cytosol] + Pi [cytosol]
   Genes: SLC20A1 or SLC20A2 Closed in the default model.

1664. MAR05429
   ATP [cytosol] + H2O [cytosol] + 2 K+ [extracellular] + 3 Na+ [cytosol] => ADP [cytosol] + H+ [cytosol] + 2 K+ [cytosol] + 3 Na+ [extracellular] + Pi [cytosol]
   Genes: (ATP1B4 and FXYD2 and ATP1A1) or (ATP1A2 and ATP1B2 and FXYD2) or (ATP1A2 and ATP1B3 and FXYD2) or (ATP1B4 and ATP1A3 and FXYD2) or (ATP1A3 and FXYD2 and ATP1B1) or (ATP1A3 and ATP1B2 and FXYD2) or (ATP1B3 and ATP1A3 and FXYD2) or (ATP1B4 and ATP1A4 and FXYD2) or (ATP1A4 and FXYD2 and ATP1B1) or (ATP1B2 and ATP1A4 and FXYD2) or (ATP1B3 and ATP1A4 and FXYD2) or (FXYD2 and ATP1B1 and ATP1A1) or (ATP1B2 and FXYD2 and ATP1A1) or (ATP1B3 and FXYD2 and ATP1A1) or (ATP1A2 and ATP1B4 and FXYD2) or (ATP1A2 and FXYD2 and ATP1B1) Closed in the default model.

1665. MAR05430
   H+ [cytosol] + Na+ [extracellular] => H+ [extracellular] + Na+ [cytosol]
   Genes: SLC9A3 or SLC9A1 or SLC9A2 or SLC9A5 or SLC9A4 or SLC9A9 Closed in the default model.

1666. MAR05433
   K+ [cytosol] => K+ [extracellular]
   Genes: (ABCC8 and KCNJ8) or (ABCC9 and KCNJ8) or (ABCC8 and KCNJ11) or (ABCC9 and KCNJ11) Closed in the default model.

1667. MAR05435
   2 Na+ [extracellular] + taurolithocholate [extracellular] => 2 Na+ [cytosol] + taurolithocholate [cytosol]
   Genes: SLC10A1 or SLC10A2
   Evidence: PMID 11076396, 11819755, 17404808, 6384004 Closed in the default model.

1668. MAR05436
   glycolithocholate [extracellular] + 2 Na+ [extracellular] => glycolithocholate [cytosol] + 2 Na+ [cytosol]
   Genes: SLC10A1 or SLC10A2
   Evidence: PMID 11076396, 11819755, 17404808, 6384004

1669. MAR05437
   2 Na+ [extracellular] + tauroursodeoxycholate [extracellular] => 2 Na+ [cytosol] + tauroursodeoxycholate [cytosol]
   Genes: SLC10A1 or SLC10A2
   Evidence: PMID 11076396, 11819755, 17404808, 6384004 Closed in the default model.

1670. MAR05438
   glycoursodeoxycholate [extracellular] + 2 Na+ [extracellular] => glycoursodeoxycholate [cytosol] + 2 Na+ [cytosol]
   Genes: SLC10A1 or SLC10A2
   Evidence: PMID 11076396, 11819755, 17404808, 6384004 Closed in the default model.

1671. MAR05440
   bilirubin [extracellular] => bilirubin [cytosol]
   Evidence: PMID 12883891, 12856180, 11023036, 1554704, 18021224, 4553030, 793184, 8725559, 8781017, 12739169 Closed in the default model.

1672. MAR05993
   citrate [extracellular] + H+ [extracellular] => citrate [cytosol] + H+ [cytosol] Closed in the default model.

1673. MAR05994
   citrate [extracellular] + Na+ [extracellular] => citrate [cytosol] + Na+ [cytosol]
   Genes: SLC13A2 or SLC13A5

1674. MAR05995
   citrate [extracellular] + 2 Na+ [extracellular] => citrate [cytosol] + 2 Na+ [cytosol]
   Genes: SLC13A2 Closed in the default model.

1675. MAR05996
   citrate [extracellular] + 3 Na+ [extracellular] => citrate [cytosol] + 3 Na+ [cytosol]
   Genes: SLC7A6 or SLC13A3
   Evidence: PMID 12739168, 12915942 Closed in the default model.

1676. MAR05997
   citrate [extracellular] + 4 Na+ [extracellular] => citrate [cytosol] + 4 Na+ [cytosol]
   Genes: SLC13A5
   Evidence: PMID 12915942 Closed in the default model.

1677. MAR06057
   Na+ [extracellular] + Pi [extracellular] => Na+ [cytosol] + Pi [cytosol]
   Genes: SLC17A1
   Evidence: PMID 12811560 Closed in the default model.

1678. MAR06247
   prostaglandin F2alpha [extracellular] => prostaglandin F2alpha [cytosol]
   Genes: SLC22A2 or SLC22A3 or SLCO2A1 or SLC22A1
   Evidence: PMID 12883891, 12856180, 11023036, 1554704, 18021224, 4553030, 793184, 8725559, 8781017, 12739169 Closed in the default model.

1679. MAR06252
   20-hydroxy-arachidonate [cytosol] => 20-hydroxy-arachidonate [extracellular]
   Evidence: PMID 12883891, 12856180, 11023036, 1554704, 18021224, 4553030, 793184, 8725559, 8781017, 12739169 Closed in the default model.

1680. MAR06266
   prostaglandin D2 [extracellular] => prostaglandin D2 [cytosol]
   Genes: SLCO2A1
   Evidence: PMID 12883891, 12856180, 11023036, 1554704, 18021224, 4553030, 793184, 8725559, 8781017, 12739169

1681. MAR06406
   ATP [cytosol] + H2O [cytosol] + lipoic acid [extracellular] + 2 Na+ [extracellular] => ADP [cytosol] + H+ [cytosol] + lipoic acid [cytosol] + 2 Na+ [cytosol] + Pi [cytosol]
   Genes: SLC5A6
   Evidence: PMID 16415531 Closed in the default model.

1682. MAR06424
   alpha-tocotrienol [cytosol] <=> alpha-tocotrienol [extracellular]

1683. MAR06439
   gamma-tocotrienol [extracellular] => gamma-tocotrienol [cytosol]

1684. MAR06440
   gamma-tocotrienol [cytosol] => gamma-tocotrienol [endoplasmic reticulum] Closed in the default model.

1685. MAR06462
   gamma-tocopherol [cytosol] <=> gamma-tocopherol [extracellular]

1686. MAR06474
   alpha-tocopherol [cytosol] <=> alpha-tocopherol [extracellular]
   Genes: NPC1L1 and SCARB1

1687. MAR06512
   FAD [cytosol] <=> FAD [extracellular]
   Genes: MTREX or PHPT1 or MTMR1 or PLPP1 or TRNT1 or MTMR2 or SGPP1 or MTMR6 or PLPP2 or PLPP3 or SGPP2
   Evidence: PMID 14977409, 17466261

1688. MAR06516
   hydrogen-cyanide [cytosol] <=> hydrogen-cyanide [extracellular]

1689. MAR06628
   retinol [extracellular] => retinol [cytosol]
   Genes: (RBP1 and STRA6 and RBP4) or (RBP2 and STRA6 and RBP4)

1690. MAR06629
   retinol [cytosol] <=> retinol [endoplasmic reticulum]

1691. MAR07109
   benzo[a]pyrene [extracellular] => benzo[a]pyrene [cytosol] Closed in the default model.

1692. MAR07111
   naphthalene [extracellular] => naphthalene [cytosol] Closed in the default model.

1693. MAR07113
   aflatoxin B1 [extracellular] => aflatoxin B1 [cytosol] Closed in the default model.

1694. MAR07115
   trichloroethene [extracellular] => trichloroethene [cytosol] Closed in the default model.

1695. MAR07117
   bromobenzene [extracellular] => bromobenzene [cytosol] Closed in the default model.

1696. MAR07119
   7,12-dimethylbenz[a]anthracene [extracellular] => 7,12-dimethylbenz[a]anthracene [cytosol] Closed in the default model.

1697. MAR07121
   4-(n-nitrosomethylamino)-1-(3-pyridyl)-1-butanone [extracellular] => 4-(n-nitrosomethylamino)-1-(3-pyridyl)-1-butanone [cytosol] Closed in the default model.

1698. MAR07123
   1-nitronaphthalene [extracellular] => 1-nitronaphthalene [cytosol] Closed in the default model.

1699. MAR07125
   1,1-dichloroethylene [extracellular] => 1,1-dichloroethylene [cytosol] Closed in the default model.

1700. MAR07127
   1,2-dibromoethane [extracellular] => 1,2-dibromoethane [cytosol] Closed in the default model.

1701. MAR07223
   heparan sulfate proteoglycan [Golgi apparatus] => heparan sulfate proteoglycan [extracellular]

1702. MAR07224
   heparan sulfate proteoglycan [extracellular] => heparan sulfate proteoglycan [lysosome]

1703. MAR07253
   xylitol [cytosol] <=> xylitol [extracellular]

1704. MAR07372
   keratan sulfate I [Golgi apparatus] => keratan sulfate I [extracellular] Closed in the default model.

1705. MAR07374
   keratan sulfate I [extracellular] => keratan sulfate I [lysosome]

1706. MAR07453
   keratan sulfate II (core 2-linked) [Golgi apparatus] => keratan sulfate II (core 2-linked) [extracellular] Closed in the default model.

1707. MAR07454
   keratan sulfate II (core 2-linked) [extracellular] => keratan sulfate II (core 2-linked) [lysosome]

1708. MAR07482
   keratan sulfate II (core 4-linked) [Golgi apparatus] => keratan sulfate II (core 4-linked) [extracellular] Closed in the default model.

1709. MAR07483
   keratan sulfate II (core 4-linked) [extracellular] => keratan sulfate II (core 4-linked) [lysosome]

1710. MAR07499
   chondroitin sulfate A (GalNAc4S-GlcA) proteoglycan [Golgi apparatus] => chondroitin sulfate A (GalNAc4S-GlcA) proteoglycan [extracellular]
   Genes: SLC29A2 Closed in the default model.

1711. MAR07500
   chondroitin sulfate A (GalNAc4S-GlcA) proteoglycan [extracellular] => chondroitin sulfate A (GalNAc4S-GlcA) proteoglycan [lysosome]

1712. MAR07511
   chondroitin sulfate B - dermatan sulfate (IdoA2S-GalNAc4S) proteoglycan [Golgi apparatus] => chondroitin sulfate B - dermatan sulfate (IdoA2S-GalNAc4S) proteoglycan [extracellular] Closed in the default model.

1713. MAR07512
   chondroitin sulfate B - dermatan sulfate (IdoA2S-GalNAc4S) proteoglycan [extracellular] => chondroitin sulfate B - dermatan sulfate (IdoA2S-GalNAc4S) proteoglycan [lysosome]

1714. MAR07523
   chondroitin sulfate C (GalNAc6S-GlcA) proteoglycan [Golgi apparatus] => chondroitin sulfate C (GalNAc6S-GlcA) proteoglycan [extracellular] Closed in the default model.

1715. MAR07524
   chondroitin sulfate C (GalNAc6S-GlcA) proteoglycan [extracellular] => chondroitin sulfate C (GalNAc6S-GlcA) proteoglycan [lysosome]

1716. MAR07539
   chondroitin sulfate D (GlcNAc6S-GlcA2S) proteoglycan [Golgi apparatus] => chondroitin sulfate D (GlcNAc6S-GlcA2S) proteoglycan [extracellular] Closed in the default model.

1717. MAR07540
   chondroitin sulfate D (GlcNAc6S-GlcA2S) proteoglycan [extracellular] => chondroitin sulfate D (GlcNAc6S-GlcA2S) proteoglycan [lysosome]

1718. MAR07555
   chondroitin sulfate E (GalNAc4,6diS-GlcA) proteoglycan [Golgi apparatus] => chondroitin sulfate E (GalNAc4,6diS-GlcA) proteoglycan [extracellular]

1719. MAR07556
   chondroitin sulfate E (GalNAc4,6diS-GlcA) proteoglycan [extracellular] => chondroitin sulfate E (GalNAc4,6diS-GlcA) proteoglycan [lysosome]

1720. MAR07579
   PA6 [Golgi apparatus] => PA6 [extracellular]

1721. MAR07581
   PA6 [extracellular] => PA6 [lysosome] Closed in the default model.

1722. MAR07583
   n2m2nmasn [Golgi apparatus] => n2m2nmasn [extracellular] Closed in the default model.

1723. MAR07584
   n2m2nmasn [extracellular] => n2m2nmasn [lysosome]

1724. MAR07608
   2-acetyl-1-alkyl-sn-glycero-3-phosphocholine [cytosol] <=> 2-acetyl-1-alkyl-sn-glycero-3-phosphocholine [extracellular]

1725. MAR07609
   1-organyl-2-lyso-sn-glycero-3-phosphocholine [cytosol] => 1-organyl-2-lyso-sn-glycero-3-phosphocholine [extracellular] Closed in the default model.

1726. MAR07634
   3 5-hydroxy-L-tryptophan [cytosol] + 2 ATP [cytosol] + 2 H2O [cytosol] => 3 5-hydroxy-L-tryptophan [extracellular] + 2 ADP [cytosol] + 2 H+ [cytosol] + 2 Pi [cytosol]
   Genes: SLC18A1 or SLC18A2

1727. MAR07635
   3 adrenaline [cytosol] + 2 ATP [cytosol] + 2 H2O [cytosol] => 2 ADP [cytosol] + 3 adrenaline [extracellular] + 2 H+ [cytosol] + 2 Pi [cytosol]
   Genes: SLC18A1 or SLC18A2

1728. MAR07679
   1-methylnicotinamide [cytosol] + ATP [cytosol] + H2O [cytosol] => 1-methylnicotinamide [extracellular] + ADP [cytosol] + H+ [cytosol] + Pi [cytosol] Closed in the default model.

1729. MAR09618
   1-methylnicotinamide [cytosol] <=> 1-methylnicotinamide [extracellular]
   Genes: SLC22A2 or SLC22A1

1730. MAR07680
   cys-gly [extracellular] + 2 H+ [extracellular] => cys-gly [cytosol] + 2 H+ [cytosol]
   Genes: SLC15A1 or SLC15A2 Closed in the default model.

1731. MAR07690
   PNP [cytosol] => PNP [extracellular] Closed in the default model.

1732. MAR07691
   ATP [cytosol] + cAMP [cytosol] + H2O [cytosol] => ADP [cytosol] + cAMP [extracellular] + H+ [cytosol] + Pi [cytosol]
   Genes: ABCC5 or ABCC11 or ABCC4

1733. MAR07692
   ATP [cytosol] + cGMP [cytosol] + H2O [cytosol] => ADP [cytosol] + cGMP [extracellular] + H+ [cytosol] + Pi [cytosol]
   Genes: ABCC5 or ABCC11 or ABCC4

1734. MAR07735
   heme [cytosol] <=> heme [extracellular]
   Genes: SLC46A1
   Evidence: PMID 17129779

1735. MAR07774
   NAD+ [cytosol] => NAD+ [extracellular]

1736. MAR07781
   ADP [cytosol] => ADP [extracellular] Closed in the default model.

1737. MAR07787
   CTP [cytosol] => CTP [extracellular]

1738. MAR07798
   CO [cytosol] <=> CO [extracellular]

1739. MAR07896
   ethanolamine [cytosol] <=> ethanolamine [extracellular]

1740. MAR07898
   ITP [cytosol] <=> ITP [extracellular]

1741. MAR07900
   dITP [cytosol] <=> dITP [extracellular]

1742. MAR07903
   malonate [cytosol] => malonate [extracellular] Closed in the default model.

1743. MAR07904
   Na+ [extracellular] + selenate [extracellular] => Na+ [cytosol] + selenate [cytosol]
   Genes: SLC13A1

1744. MAR07905
   ADP-ribose [cytosol] => ADP-ribose [extracellular]
   Genes: CD38 Closed in the default model.

1745. MAR07906
   dihydroneopterin [cytosol] => dihydroneopterin [extracellular] Closed in the default model.

1746. MAR07961
   6beta-hydroxytestosterone [cytosol] => 6beta-hydroxytestosterone [extracellular] Closed in the default model.

1747. MAR07964
   ATP [cytosol] + estrone-glucuronide [cytosol] + H2O [cytosol] => ADP [cytosol] + estrone-glucuronide [extracellular] + H+ [cytosol] + Pi [cytosol]
   Genes: ABCC3 Closed in the default model.

1748. MAR07967
   androsterone-glucuronide [cytosol] + ATP [cytosol] + H2O [cytosol] => ADP [cytosol] + androsterone-glucuronide [extracellular] + H+ [cytosol] + Pi [cytosol]
   Genes: ABCC1

1749. MAR07975
   5alpha-dihydrotestosterone-sulfate [cytosol] <=> 5alpha-dihydrotestosterone-sulfate [extracellular]

1750. MAR07979
   testosterone sulfate [cytosol] => testosterone sulfate [extracellular] Closed in the default model.

1751. MAR07982
   ATP [cytosol] + etiocholan-3alpha-ol-17-one 3-glucuronide [cytosol] + H2O [cytosol] => ADP [cytosol] + etiocholan-3alpha-ol-17-one 3-glucuronide [extracellular] + H+ [cytosol] + Pi [cytosol]
   Genes: ABCC1

1752. MAR07986
   16-glucuronide-estriol [cytosol] + ATP [cytosol] + H2O [cytosol] => 16-glucuronide-estriol [extracellular] + ADP [cytosol] + H+ [cytosol] + Pi [cytosol]
   Genes: ABCC1 Closed in the default model.

1753. MAR07990
   5alpha-dihydrotestosterone-glucuronide [cytosol] + ATP [cytosol] + H2O [cytosol] => 5alpha-dihydrotestosterone-glucuronide [extracellular] + ADP [cytosol] + H+ [cytosol] + Pi [cytosol]
   Genes: ABCC1 Closed in the default model.

1754. MAR07994
   vitamin D2 [cytosol] <=> vitamin D2 [extracellular]

1755. MAR07997
   25-hydroxyvitamin D2 [cytosol] <=> 25-hydroxyvitamin D2 [extracellular]

1756. MAR08010
   calcidiol [cytosol] <=> calcidiol [extracellular]

1757. MAR08023
   [protein]-L-lysine [cytosol] => [protein]-L-lysine [extracellular] Closed in the default model.

1758. Peptide (Lysine) Nuclear Transport via Diffusion (MAR01597), EC 3.1.4.17
   [protein]-L-lysine [extracellular] => [protein]-L-lysine [nucleus] Closed in the default model.

1759. MAR08024
   [protein]-L-lysine [cytosol] <=> [protein]-L-lysine [nucleus]

1760. MAR08031
   debrisoquin [cytosol] <=> debrisoquin [extracellular]
   Genes: SLC22A2

1761. MAR08033
   4-hydroxy-debrisoquine [cytosol] <=> 4-hydroxy-debrisoquine [extracellular]

1762. MAR08035
   4-nitrocatechol [cytosol] => 4-nitrocatechol [extracellular] Closed in the default model.

1763. MAR08039
   coumarin [cytosol] => coumarin [extracellular] Closed in the default model.

1764. MAR08041
   umbelliferone [cytosol] => umbelliferone [extracellular] Closed in the default model.

1765. MAR08042
   antipyrine [cytosol] <=> antipyrine [extracellular]

1766. MAR08044
   edaravone [cytosol] <=> edaravone [extracellular]

1767. MAR08045
   omeprazole [cytosol] <=> omeprazole [extracellular]

1768. MAR08047
   5-hydroxy-omeprazole [cytosol] <=> 5-hydroxy-omeprazole [extracellular]

1769. MAR08048
   paclitaxel [cytosol] => paclitaxel [extracellular] Closed in the default model.

1770. MAR08050
   6-hydroxypaclitaxel [cytosol] => 6-hydroxypaclitaxel [extracellular] Closed in the default model.

1771. MAR08051
   tolbutamide [cytosol] => tolbutamide [extracellular] Closed in the default model.

1772. MAR08053
   4-hydroxy-tolbutamide [cytosol] => 4-hydroxy-tolbutamide [extracellular] Closed in the default model.

1773. MAR08054
   nifedipine [cytosol] => nifedipine [extracellular] Closed in the default model.

1774. MAR08056
   hydroxy-nifedipine [cytosol] => hydroxy-nifedipine [extracellular] Closed in the default model.

1775. MAR08057
   ebastine [cytosol] => ebastine [extracellular] Closed in the default model.

1776. MAR08061
   hydroxylated-ebastine [cytosol] => hydroxylated-ebastine [extracellular] Closed in the default model.

1777. MAR08073
   deoxyribose [cytosol] => deoxyribose [extracellular] Closed in the default model.

1778. MAR08079
   2-methylcitrate [cytosol] <=> 2-methylcitrate [extracellular]

1779. MAR08080
   3,4-dihydroxyphenylethyleneglycol [cytosol] <=> 3,4-dihydroxyphenylethyleneglycol [extracellular]

1780. MAR08095
   norepinephrine sulfate [cytosol] => norepinephrine sulfate [extracellular]

1781. MAR08101
   4-nitrophenyl-sulfate [cytosol] => 4-nitrophenyl-sulfate [extracellular] Closed in the default model.

1782. MAR08103
   4-pyridoxate [cytosol] + ATP [cytosol] + H2O [cytosol] => 4-pyridoxate [extracellular] + ADP [cytosol] + H+ [cytosol] + Pi [cytosol]

1783. MAR08104
   5-alpha-dihydrotestosterone [cytosol] <=> 5-alpha-dihydrotestosterone [extracellular]

1784. MAR08154
   gal-glcnac-gal-globoside [cytosol] <=> gal-glcnac-gal-globoside [extracellular]